Exchange and demand reactions in an organism or community that the file does not name
Subsystem of Bacteroides_carvme_arul (Aruldoss-Immanuel/Community_model), a genome-scale metabolic model of an organism or community that the file does not name. It holds 14 reactions.

Boundary reactions, extracellular space, both ways: 2-Oxobutanoate; Trans 4 Hydroxy L proline; N-Acetyl-D-glucosamine 1-phosphate; Cellobiose; L-Fucose; Myo-Inositol; Propanoyl phosphate.

Boundary reactions, cytosol, leaves the system: 5-Methylthio-5-deoxy-D-ribulose 1-phosphate; P-Cresol; 5'-deoxyribose; Lipoate (protein bound); Molybdate; Oxamate; Siroheme.